SRR9206150.asm1 (Gibbons-Lab/2021_microbiome_course_data): Nucleotide Salvage Pathway
Organism: an organism or community that the file does not name
125 reactions and 62 genes.
The model file names no subsystems; reactions are grouped by the subsystem or pathway that their identifiers have in BiGG, VMH, KEGG or MetaCyc, so a group may be only a fragment of its pathway.

1. 2',3'-cyclic-nucleotide phosphodiesterase (UMP) (periplasm), EC 3.1.4.16
   2',3'-Cyclic UMP + H2O -> 3 UMP + H+  (periplasm)
   Genes: k141_88_13

2. 3'-nucleotidase (UMP) (periplasm), EC 3.1.3.6
   3 UMP + H2O -> Phosphate + Uridine  (periplasm)
   Genes: k141_88_13

3. 2',3'-cyclic-nucleotide phosphodiesterase (CMP) (periplasm), EC 3.1.4.16
   2',3'-Cyclic CMP + H2O -> 3 CMP + H+  (periplasm)
   Genes: k141_88_13

4. 3'-nucleotidase (CMP) (periplasm), EC 3.1.3.6
   3 CMP + H2O -> Cytidine + Phosphate  (periplasm)
   Genes: k141_88_13

5. 2',3'-cyclic-nucleotide phosphodiesterase (AMP) (periplasm), EC 3.1.4.16
   2',3'-Cyclic AMP + H2O -> 3 AMP + H+  (periplasm)
   Genes: k141_88_13

6. 3'-nucleotidase (AMP) (periplasm), EC 3.1.3.6
   3 AMP + H2O -> Adenosine + Phosphate  (periplasm)
   Genes: k141_88_13

7. 2',3'-cyclic-nucleotide phosphodiesterase (GMP) (periplasm), EC 3.1.4.16
   2',3'-Cyclic GMP + H2O -> Guanosine 3 phosphate + H+  (periplasm)
   Genes: k141_88_13

8. 3'-nucleotidase (GMP) (periplasm), EC 3.1.3.6
   Guanosine 3 phosphate + H2O -> Guanosine + Phosphate  (periplasm)
   Genes: k141_88_13

9. Adenylate kinase, EC 2.7.4.3
   AMP + ATP <-> 2 ADP  (cytosol)
   Genes: k141_90_111

10. Adentylate kinase (GTP), EC 2.7.4.10, 2.7.4.4
   AMP + GTP <-> ADP + GDP  (cytosol)
   Genes: k141_90_111

11. Adenylate cyclase, EC 4.6.1.1
   ATP -> CAMP + Diphosphate  (cytosol)

12. 3',5'-cyclic-nucleotide phosphodiesterase, EC 3.1.4.17, 3.1.4.53
   CAMP + H2O -> AMP + H+  (cytosol)
   Genes: k141_98_131

13. AMP nucleosidase, EC 3.2.2.4
   AMP + H2O -> Adenine + Alpha-D-Ribose 5-phosphate  (cytosol)
   Genes: k141_116_129

14. Adenine phosphoribosyltransferase, EC 2.4.2.7, 2.4.2.8
   Adenine + 5-Phospho-alpha-D-ribose 1-diphosphate -> AMP + Diphosphate  (cytosol)
   Genes: k141_103_21 or k141_109_161 or k141_28_29 or k141_90_110

15. Purine-nucleoside phosphorylase (Adenosine), EC 2.4.2.1
   Adenosine + Phosphate <-> Adenine + Alpha-D-Ribose 1-phosphate  (cytosol)
   Genes: k141_80_170 or k141_92_11

16. Purine-nucleoside phosphorylase (Deoxyadenosine), EC 2.4.2.1
   Deoxyadenosine + Phosphate <-> 2-Deoxy-D-ribose 1-phosphate + Adenine  (cytosol)
   Genes: k141_80_170 or k141_92_11

17. Deoxyuridine phosphorylase, EC 2.4.2.1, 2.4.2.2, 2.4.2.3, 2.4.2.4
   Deoxyuridine + Phosphate <-> 2-Deoxy-D-ribose 1-phosphate + Uracil  (cytosol)
   Genes: k141_80_170 or k141_92_11

18. Purine-nucleoside phosphorylase (Deoxyguanosine), EC 2.4.2.1, 2.4.2.4
   Deoxyguanosine + Phosphate <-> 2-Deoxy-D-ribose 1-phosphate + Guanine  (cytosol)
   Genes: k141_80_170 or k141_92_11

19. Purine-nucleoside phosphorylase (Deoxyinosine), EC 2.4.2.1, 2.4.2.4
   Deoxyinosine + Phosphate <-> 2-Deoxy-D-ribose 1-phosphate + Hypoxanthine  (cytosol)
   Genes: k141_80_170 or k141_92_11

20. Thymidine phosphorylase, EC 2.4.2.2, 2.4.2.4
   Phosphate + Thymidine <-> 2-Deoxy-D-ribose 1-phosphate + Thymine  (cytosol)
   Genes: k141_92_11

21. Hypoxanthine phosphoribosyltransferase (Hypoxanthine), EC 2.4.2.8
   Hypoxanthine + 5-Phospho-alpha-D-ribose 1-diphosphate -> IMP + Diphosphate  (cytosol)
   Genes: k141_90_110

22. 5'-nucleotidase (IMP), EC 3.1.3.5, 3.1.3.99
   H2O + IMP -> Inosine + Phosphate  (cytosol)
   Genes: k141_69_14

23. Purine-nucleoside phosphorylase (Inosine), EC 2.4.2.1, 2.4.2.15
   Inosine + Phosphate <-> Hypoxanthine + Alpha-D-Ribose 1-phosphate  (cytosol)
   Genes: k141_80_170 or k141_92_11

24. Purine-nucleoside phosphorylase (Guanosine), EC 2.4.2.1, 2.4.2.15
   Guanosine + Phosphate <-> Guanine + Alpha-D-Ribose 1-phosphate  (cytosol)
   Genes: k141_80_170 or k141_92_11

25. Guanine deaminase, EC 3.5.4.3
   Guanine + H2O + H+ -> Ammonium + Xanthine  (cytosol)
   Genes: k141_17_24

26. Purine-nucleoside phosphorylase (Xanthosine), EC 2.4.2.-, 2.4.2.1
   Phosphate + Xanthosine <-> Alpha-D-Ribose 1-phosphate + Xanthine  (cytosol)
   Genes: k141_92_11

27. Xanthine phosphoribosyltransferase, EC 2.4.2.22, 2.4.2.8
   5-Phospho-alpha-D-ribose 1-diphosphate + Xanthine -> Diphosphate + Xanthosine 5'-phosphate  (cytosol)
   Genes: k141_28_29 or k141_90_110

28. 5'-nucleotidase (XMP), EC 3.1.3.5
   H2O + Xanthosine 5'-phosphate -> Phosphate + Xanthosine  (cytosol)
   Genes: k141_1_38 or k141_69_14 or k141_88_13

29. Guanine phosphoribosyltransferase, EC 2.4.2.22, 2.4.2.7, 2.4.2.8
   Guanine + 5-Phospho-alpha-D-ribose 1-diphosphate -> GMP + Diphosphate  (cytosol)
   Genes: k141_103_21 or k141_109_161 or k141_90_110

30. Guanylate kinase (GMP:ATP), EC 2.7.4.8
   ATP + GMP <-> ADP + GDP  (cytosol)
   Genes: k141_36_175

31. 5'-nucleotidase (GMP), EC 3.1.3.5
   GMP + H2O -> Guanosine + Phosphate  (cytosol)
   Genes: k141_1_38 or k141_69_14 or k141_88_13

32. Dihydrouracil dehydrogenase (NAD), EC 1.3.1.1
   5,6-dihydrouracil + NAD+ <-> H+ + NADH + Uracil  (cytosol)
   Genes: k141_90_35

33. Uracil phosphoribosyltransferase, EC 2.4.2.9
   5-Phospho-alpha-D-ribose 1-diphosphate + Uracil -> Diphosphate + UMP  (cytosol)
   Genes: k141_83_32

34. 5'-nucleotidase (UMP), EC 3.1.3.5
   H2O + UMP -> Phosphate + Uridine  (cytosol)
   Genes: k141_1_38 or k141_69_14

35. Uridine kinase  ATPUridine, EC 2.7.1.213, 2.7.1.48
   ATP + Uridine -> ADP + H+ + UMP  (cytosol)
   Genes: k141_21_12 or k141_82_80

36. UMP kinase, EC 2.7.4.14, 2.7.4.22, 2.7.4.4
   ATP + UMP <-> ADP + UDP  (cytosol)
   Genes: k141_34_104 or k141_36_74 or k141_90_33 or (k141_34_104 and k141_36_74)

37. Uridine kinase (GTP:Uridine), EC 2.7.1.48
   GTP + Uridine -> GDP + H+ + UMP  (cytosol)
   Genes: k141_21_12 or k141_82_80

38. Ap4A synthetase, EC 2.7.7
   2 ATP + H+ -> P1,P4-Bis(5'-adenosyl) tetraphosphate + Diphosphate  (cytosol)
   Genes: k141_36_14 or k141_43_47

39. Ap4A hydrolase, EC 3.6.1.41
   P1,P4-Bis(5'-adenosyl) tetraphosphate + H2O -> 2 ADP + 2 H+  (cytosol)

40. ATP amine hydrolysis (spontaneous), EC 3.5.4.17, 3.5.4.18
   ATP + H2O + H+ -> ITP + Ammonium  (cytosol)
   Genes: none (spontaneous)

41. Adentylate kinase (ITP)
   AMP + ITP <-> ADP + IDP  (cytosol)
   Genes: k141_90_111

42. Nucleoside-triphosphatase (ITP), EC 3.6.1.5
   H2O + ITP -> H+ + IDP + Phosphate  (cytosol)
   Genes: k141_34_112

43. Nucleoside triphosphate pyrophosphorylase (itp), EC 3.6.1.-, 3.6.1.8, 3.6.1.9
   H2O + ITP -> H+ + IMP + Diphosphate  (cytosol)
   Genes: k141_70_40 or k141_90_74

44. Cytosine deaminase, EC 3.5.4.1
   Cytosine + H2O + H+ -> Ammonium + Uracil  (cytosol)
   Genes: k141_34_96

45. Cytidylate kinase (CMP), EC 2.7.4.14, 2.7.4.25
   ATP + CMP <-> ADP + CDP  (cytosol)
   Genes: k141_36_74 or k141_90_33

46. Nucleoside-diphosphate kinase (ATP:CDP), EC 2.7.4.6
   ATP + CDP <-> ADP + CTP  (cytosol)
   Genes: k141_29_91 or k141_90_111

47. Nucleoside-triphosphatase (CTP), EC 3.6.1.15, 3.6.1.5
   CTP + H2O -> CDP + H+ + Phosphate  (cytosol)
   Genes: k141_34_112

48. Pyruvate kinase(4), EC 2.7.1.40
   CDP + H+ + Phosphoenolpyruvate -> CTP + Pyruvate  (cytosol)
   Genes: k141_83_83

49. Nucleoside triphosphate pyrophosphorylase (ctp), EC 3.6.1.65, 3.6.1.8, 3.6.1.9
   CTP + H2O -> CMP + H+ + Diphosphate  (cytosol)
   Genes: k141_29_138 or k141_90_74

50. Ribonucleoside triphosphate reductase  CTP, EC 1.17.4.2
   CTP + Reduced thioredoxin -> DCTP + H2O + Oxidized thioredoxin  (cytosol)
   Genes: k141_107_39 or k141_34_91

51. DCTP deaminase, EC 3.5.4.13
   DCTP + H2O + H+ -> DUTP + Ammonium  (cytosol)
   Genes: k141_98_77

52. DUTP diphosphatase, EC 3.6.1.-, 3.6.1.23, 3.6.1.9
   DUTP + H2O -> DUMP + H+ + Diphosphate  (cytosol)
   Genes: k141_116_343 or k141_37_10 or k141_90_74

53. 5'-nucleotidase (dUMP), EC 3.1.3.5, 3.1.3.89
   DUMP + H2O -> Deoxyuridine + Phosphate  (cytosol)
   Genes: k141_1_38

54. Deoxyuridine kinase (ATP:Deoxyuridine), EC 2.7.1.145, 2.7.1.21
   ATP + Deoxyuridine -> ADP + DUMP + H+  (cytosol)
   Genes: k141_34_135

55. Thymidylate synthase, EC 2.1.1.45
   DUMP + 5,10-Methylenetetrahydrofolate -> 7,8-Dihydrofolate + DTMP  (cytosol)
   Genes: k141_36_87

56. DTMP kinase, EC 2.7.4.12, 2.7.4.13, 2.7.4.9
   ATP + DTMP <-> ADP + DTDP  (cytosol)

57. Nucleoside-diphosphate kinase (ATP:dTDP), EC 2.7.4.6
   ATP + DTDP <-> ADP + DTTP  (cytosol)
   Genes: k141_29_91 or k141_90_111

58. Nucleoside triphosphate pyrophosphorylase (dttp), EC 3.6.1.19, 3.6.1.9
   DTTP + H2O -> DTMP + H+ + Diphosphate  (cytosol)
   Genes: k141_84_42 or k141_90_74

59. 5'-nucleotidase (dTMP), EC 3.1.3.35, 3.1.3.5, 3.1.3.89
   DTMP + H2O -> Phosphate + Thymidine  (cytosol)
   Genes: k141_1_38 or k141_69_14

60. Thymidine kinase (ATP:thymidine), EC 2.7.1.145, 2.7.1.21
   ATP + Thymidine -> ADP + DTMP + H+  (cytosol)
   Genes: k141_34_135

61. Uridylate kinase (dUMP), EC 2.7.4.13, 2.7.4.4, 2.7.4.9
   ATP + DUMP <-> ADP + DUDP  (cytosol)
   Genes: k141_34_104 or k141_36_74

62. Nucleoside-diphosphate kinase (ATP:dUDP), EC 2.7.4.6
   ATP + DUDP <-> ADP + DUTP  (cytosol)
   Genes: k141_29_91 or k141_90_111

63. Nucleoside-diphosphate kinase (ATP:dCDP), EC 2.7.4.6
   ATP + DCDP <-> ADP + DCTP  (cytosol)
   Genes: k141_29_91 or k141_90_111

64. Nucleoside triphosphate pyrophosphorylase (dctp), EC 3.6.1.12, 3.6.1.65, 3.6.1.9
   DCTP + H2O -> DCMP + H+ + Diphosphate  (cytosol)
   Genes: k141_29_138 or k141_90_74

65. Cytidylate kinase (dCMP), EC 2.7.4.13, 2.7.4.14, 2.7.4.25
   ATP + DCMP <-> ADP + DCDP  (cytosol)
   Genes: k141_36_74

66. 5'-nucleotidase (dCMP), EC 3.1.3.5, 3.1.3.89
   DCMP + H2O -> Deoxycytidine + Phosphate  (cytosol)
   Genes: k141_1_38 or k141_69_14

67. Deoxycytidine deaminase, EC 3.5.4.5
   Deoxycytidine + H2O + H+ -> Deoxyuridine + Ammonium  (cytosol)
   Genes: k141_98_77

68. Ribonucleoside-triphosphate reductase (CTP) (flavodoxin)
   CTP + Flavodoxin (reduced) - obsolete -> DCTP + Flavodoxin (oxidized) - obsolete + H2O  (cytosol)
   Genes: (k141_107_39 and k141_11_31) or (k141_107_39 and k141_17_17) or (k141_107_39 and k141_107_40 and k141_11_31) or (k141_107_39 and k141_107_40 and k141_17_17)

69. Ribonucleoside-diphosphate reductase (CDP), EC 1.17.4.1
   CDP + Reduced thioredoxin -> DCDP + H2O + Oxidized thioredoxin  (cytosol)
   Genes: k141_34_8 or k141_34_91 or k141_6_7 or k141_82_45

70. Diguanylate cyclase
   2 GTP -> Cyclic diguanosine monophosphate + 2 Diphosphate  (cytosol)
   Genes: k141_11_38 or k141_33_6 or k141_67_2 or k141_81_23 or k141_87_126

71. GTP diphosphohydrolase, EC 3.6.1.5
   GTP + 2 H2O -> GMP + 2 H+ + 2 Phosphate  (cytosol)
   Genes: k141_69_19

72. GTP amine hydrolysis (spontaneous)
   GTP + H2O + H+ -> Ammonium + XTP  (cytosol)
   Genes: none (spontaneous)

73. Nucleoside triphosphate pyrophosphorylase (xtp), EC 3.6.1.-, 3.6.1.66
   H2O + XTP -> H+ + Diphosphate + Xanthosine 5'-phosphate  (cytosol)
   Genes: k141_70_40 or k141_90_74

74. Guanylate cyclase, EC 4.6.1.1, 4.6.1.2
   GTP -> 3',5'-Cyclic GMP + Diphosphate  (cytosol)
   Genes: k141_11_38 or k141_83_9

75. 3',5'-cyclic-nucleotide phosphodiesterase, EC 3.1.4.17, 3.1.4.35
   3',5'-Cyclic GMP + H2O -> GMP + H+  (cytosol)
   Genes: k141_98_131

76. Linear diguanylate phosphodiesterase
   5-Phosphoguanylyl(3->5)guanosine + H2O -> 2 GMP + H+  (cytosol)

77. Nucleoside-diphosphate kinase (ATP:GDP), EC 2.7.4.6
   ATP + GDP <-> ADP + GTP  (cytosol)
   Genes: k141_29_91 or k141_90_111

78. Nucleoside-diphosphate kinase (ATP:UDP), EC 2.7.4.6
   ATP + UDP <-> ADP + UTP  (cytosol)
   Genes: k141_29_91 or k141_90_111

79. Nucleoside triphosphate pyrophosphorylase (utp), EC 3.6.1.8, 3.6.1.9
   H2O + UTP -> H+ + Diphosphate + UMP  (cytosol)
   Genes: k141_84_42 or k141_90_74

80. Ribonucleoside triphosphate reductase  UTP, EC 1.17.4.2
   Reduced thioredoxin + UTP -> DUTP + H2O + Oxidized thioredoxin  (cytosol)
   Genes: k141_107_39 or k141_34_91

81. Ribonucleoside-triphosphate reductase (UTP) (flavodoxin)
   Flavodoxin (reduced) - obsolete + UTP -> DUTP + Flavodoxin (oxidized) - obsolete + H2O  (cytosol)
   Genes: (k141_107_39 and k141_11_31) or (k141_107_39 and k141_17_17) or (k141_107_39 and k141_107_40 and k141_11_31) or (k141_107_39 and k141_107_40 and k141_17_17)

82. Nicotinate-nucleotide adenylyltransferase, EC 2.7.7.1, 2.7.7.18
   ATP + H+ + Nicotinate D-ribonucleotide <-> Deamino-NAD+ + Diphosphate  (cytosol)
   Genes: k141_36_173

83. 5'-nucleotidase (XMP), EC 3.1.3.5
   H2O + Xanthosine 5'-phosphate -> Phosphate + Xanthosine  (periplasm)
   Genes: k141_88_13

84. 5'-nucleotidase (IMP), EC 3.1.3.5, 3.1.3.99
   H2O + IMP -> Inosine + Phosphate  (periplasm)
   Genes: k141_88_13

85. 5'-nucleotidase (dIMP) (periplasm)
   DIMP C10H12N4O7P + H2O -> Deoxyinosine + Phosphate  (periplasm)
   Genes: k141_88_13

86. 5'-nucleotidase (dUMP), EC 3.1.3.5, 3.1.3.89
   DUMP + H2O -> Deoxyuridine + Phosphate  (periplasm)
   Genes: k141_88_13

87. 5'-nucleotidase (UMP), EC 3.1.3.5
   H2O + UMP -> Phosphate + Uridine  (periplasm)
   Genes: k141_88_13

88. 5'-nucleotidase (dCMP), EC 3.1.3.5, 3.1.3.89
   DCMP + H2O -> Deoxycytidine + Phosphate  (periplasm)
   Genes: k141_88_13

89. 5'-nucleotidase (CMP), EC 3.1.3.5, 3.1.3.91
   CMP + H2O -> Cytidine + Phosphate  (cytosol)
   Genes: k141_1_38 or k141_69_14

90. Cytidine deaminase, EC 3.5.4.5
   Cytidine + H2O + H+ -> Ammonium + Uridine  (cytosol)
   Genes: k141_93_28

91. ATP:cytidine 5'-phosphotransferase, EC 2.7.1.213, 2.7.1.48
   ATP + Cytidine -> ADP + CMP + H+  (cytosol)
   Genes: k141_21_12 or k141_82_80

92. Cytidine kinase (GTP), EC 2.7.1.213, 2.7.1.48
   Cytidine + GTP -> CMP + GDP + H+  (cytosol)
   Genes: k141_21_12 or k141_82_80

93. 5'-nucleotidase (dTMP), EC 3.1.3.35, 3.1.3.5, 3.1.3.89
   DTMP + H2O -> Phosphate + Thymidine  (periplasm)
   Genes: k141_88_13

94. 5'-nucleotidase (dAMP), EC 3.1.3.5, 3.1.3.89
   DAMP + H2O -> Deoxyadenosine + Phosphate  (periplasm)
   Genes: k141_88_13

95. 5'-nucleotidase (AMP), EC 3.1.3.5
   AMP + H2O -> Adenosine + Phosphate  (cytosol)
   Genes: k141_1_38 or k141_69_14 or k141_88_13

96. Adenosine deaminase, EC 3.5.4.4
   Adenosine + H2O + H+ -> Inosine + Ammonium  (cytosol)
   Genes: k141_34_96

97. Adenosine kinase, EC 2.7.1.20, 2.7.1.74
   Adenosine + ATP -> ADP + AMP + H+  (cytosol)
   Genes: k141_83_40 or k141_90_111

98. 5'-nucleotidase (dGMP), EC 3.1.3.5, 3.1.3.89
   DGMP + H2O -> Deoxyguanosine + Phosphate  (periplasm)
   Genes: k141_88_13

99. Nucleoside-triphosphatase (GTP), EC 3.6.1.15, 3.6.1.5, 3.6.5.1, 3.6.5.2, 3.6.5.3, 3.6.5.4, 3.6.5.5, 3.6.5.6
   GTP + H2O -> GDP + H+ + Phosphate  (cytosol)
   Genes: k141_109_14 or k141_23_7 or k141_32_37 or k141_34_112 or k141_34_120 or (k141_32_26 and k141_32_37 and k141_34_31 and k141_70_40)

100. Nucleoside triphosphate pyrophosphorylase (gtp), EC 3.6.1.-, 3.6.1.8, 3.6.1.9
   GTP + H2O -> GMP + H+ + Diphosphate  (cytosol)
   Genes: k141_83_56 or k141_90_74

101. Nucleoside triphosphate pyrophosphorylase (atp), EC 3.6.1.8, 3.6.1.9
   ATP + H2O -> AMP + H+ + Diphosphate  (cytosol)
   Genes: k141_90_74

102. Nucleoside triphosphate tripolyhydrolase
   GTP + H2O -> Guanosine + Inorganic triphosphate  (cytosol)
   Genes: k141_37_11

103. Pyruvate kinase(2), EC 2.7.1.40
   H+ + Phosphoenolpyruvate + UDP -> Pyruvate + UTP  (cytosol)
   Genes: k141_83_83

104. Pyruvate kinase(3), EC 2.7.1.40
   GDP + H+ + Phosphoenolpyruvate -> GTP + Pyruvate  (cytosol)
   Genes: k141_83_83

105. Ribonucleoside-diphosphate reductase (ADP), EC 1.17.4.1
   ADP + Reduced thioredoxin -> DADP + H2O + Oxidized thioredoxin  (cytosol)
   Genes: k141_34_8 or k141_34_91 or k141_6_7 or k141_82_45

106. Deoxyadenylate kinase, EC 2.7.4.11, 2.7.4.13, 2.7.4.3
   ATP + DAMP <-> ADP + DADP  (cytosol)
   Genes: k141_90_111

107. Nucleoside-diphosphate kinase (ATP:dADP), EC 2.7.4.6
   ATP + DADP <-> ADP + DATP  (cytosol)
   Genes: k141_29_91 or k141_90_111

108. DATP amine hydrolysis (spontaneous)
   DATP + H2O + H+ -> DITP(4-) + Ammonium  (cytosol)
   Genes: none (spontaneous)

109. Nucleoside-triphosphatase (dITP)
   DITP(4-) + H2O -> DIDP; 2'-deoxyinosine-5'-diphosphate(3-) + H+ + Phosphate  (cytosol)
   Genes: k141_70_40

110. Nucleoside triphosphate pyrophosphorylase (ditp), EC 3.6.1.-, 3.6.1.66
   DITP(4-) + H2O -> DIMP C10H12N4O7P + H+ + Diphosphate  (cytosol)
   Genes: k141_70_40 or k141_90_74

111. 5'-nucleotidase (dIMP)
   DIMP C10H12N4O7P + H2O -> Deoxyinosine + Phosphate  (cytosol)

112. Nucleoside triphosphate pyrophosphorylase (datp), EC 3.6.1.19, 3.6.1.9
   DATP + H2O -> DAMP + H+ + Diphosphate  (cytosol)
   Genes: k141_90_74

113. 5'-nucleotidase (dAMP), EC 3.1.3.5, 3.1.3.89
   DAMP + H2O -> Deoxyadenosine + Phosphate  (cytosol)
   Genes: k141_1_38 or k141_69_14 or k141_88_13

114. Deoxyadenosine deaminase, EC 3.5.4.4
   Deoxyadenosine + H2O + H+ -> Deoxyinosine + Ammonium  (cytosol)
   Genes: k141_34_96

115. Ribonucleoside-diphosphate reductase (GDP), EC 1.17.4.1
   GDP + Reduced thioredoxin -> DGDP + H2O + Oxidized thioredoxin  (cytosol)
   Genes: k141_34_8 or k141_34_91 or k141_6_7 or k141_82_45

116. Deoxyguanylate kinase (dGMP:ATP), EC 2.7.4.12, 2.7.4.13, 2.7.4.8
   ATP + DGMP <-> ADP + DGDP  (cytosol)
   Genes: k141_36_175

117. Nucleoside-diphosphate kinase (ATP:dGDP), EC 2.7.4.6
   ATP + DGDP <-> ADP + DGTP  (cytosol)
   Genes: k141_29_91 or k141_90_111

118. Nucleoside triphosphate pyrophosphorylase (dgtp), EC 3.6.1.-, 3.6.1.19, 3.6.1.9
   DGTP + H2O -> DGMP + H+ + Diphosphate  (cytosol)
   Genes: k141_83_56 or k141_90_74

119. 5'-nucleotidase (dGMP), EC 3.1.3.5, 3.1.3.89
   DGMP + H2O -> Deoxyguanosine + Phosphate  (cytosol)
   Genes: k141_1_38 or k141_69_14 or k141_88_13

120. Nucleoside triphosphate tripolyhydrolase, EC 3.1.5.1
   DGTP + H2O -> Deoxyguanosine + Inorganic triphosphate  (cytosol)
   Genes: k141_37_11

121. Ribonucleoside-diphosphate reductase (UDP), EC 1.17.4.1
   Reduced thioredoxin + UDP -> DUDP + H2O + Oxidized thioredoxin  (cytosol)
   Genes: k141_34_8 or k141_34_91 or k141_6_7 or k141_82_45

122. Ribonucleoside triphosphate reductase  ATP, EC 1.17.4.2
   ATP + Reduced thioredoxin -> DATP + H2O + Oxidized thioredoxin  (cytosol)
   Genes: k141_107_39 or k141_34_91

123. Ribonucleoside-triphosphate reductase (ATP) (flavodoxin)
   ATP + Flavodoxin (reduced) - obsolete -> DATP + Flavodoxin (oxidized) - obsolete + H2O  (cytosol)
   Genes: (k141_107_39 and k141_11_31) or (k141_107_39 and k141_17_17) or (k141_107_39 and k141_107_40 and k141_11_31) or (k141_107_39 and k141_107_40 and k141_17_17)

124. Ribonucleoside triphosphate reductase  GTP, EC 1.17.4.2
   GTP + Reduced thioredoxin -> DGTP + H2O + Oxidized thioredoxin  (cytosol)
   Genes: k141_107_39 or k141_34_91

125. Ribonucleoside-triphosphate reductase (GTP) (flavodoxin)
   Flavodoxin (reduced) - obsolete + GTP -> DGTP + Flavodoxin (oxidized) - obsolete + H2O  (cytosol)
   Genes: (k141_107_39 and k141_11_31) or (k141_107_39 and k141_17_17) or (k141_107_39 and k141_107_40 and k141_11_31) or (k141_107_39 and k141_107_40 and k141_17_17)

Genes: k141_88_13, k141_34_96, k141_90_111, k141_83_40, k141_103_21, k141_109_161, k141_28_29, k141_90_110, k141_116_129, k141_36_14, k141_43_47, k141_93_28, k141_21_12, k141_82_80, k141_36_74, k141_90_33, k141_98_77, k141_36_175, k141_11_38, k141_33_6, k141_67_2, k141_81_23, k141_87_126, k141_90_35, k141_34_135, k141_80_170, k141_92_11, k141_116_343, k141_37_10, k141_90_74, k141_69_19, k141_83_9, k141_17_24, k141_29_91, k141_36_173, k141_1_38, k141_69_14, k141_34_112, k141_70_40, k141_109_14, k141_23_7, k141_32_37, k141_34_120, k141_32_26, k141_34_31, k141_83_56, k141_29_138, k141_84_42, k141_37_11, k141_98_131, k141_83_83, k141_34_8, k141_34_91, k141_6_7, k141_82_45, k141_107_39, k141_11_31, k141_17_17, k141_107_40, k141_36_87, k141_34_104, k141_83_32